model (mjenior/Klebsiella_2021): Transport, Inner Membrane
Organism: Klebsiella pneumoniae subsp. pneumoniae MGH 78578
36 reactions and 31 genes.
The model file names no subsystems; reactions are grouped by the subsystem or pathway that their identifiers have in BiGG, VMH, KEGG or MetaCyc, so a group may be only a fragment of its pathway.

1. Adenosine transport in via proton symport (periplasm)
   Adenosine [periplasm] + H+ [periplasm] → Adenosine [cytosol] + H+ [cytosol]
   Genes: nupG [KPN_03396] or nupC [KPN_02744]

2. Acetate reversible transport via proton symport (periplasm)
   Acetate [cytosol] + H+ [cytosol] → Acetate [periplasm] + H+ [periplasm]

3. Adenine transport via proton symport (reversible) (periplasm)
   Adenine [periplasm] + H+ [periplasm] ⇌ Adenine [cytosol] + H+ [cytosol]
   Genes: yicE [KPN_04013]

4. L-alanine transport in via sodium symport (periplasm)
   L-Alanine [periplasm] + Sodium [periplasm] → L-Alanine [cytosol] + Sodium [cytosol]
   Genes: yaaJ [KPN_00007]

5. L-aspartate transport in via proton symport (periplasm)
   L-Aspartate [periplasm] + H+ [periplasm] → L-Aspartate [cytosol] + H+ [cytosol]
   Genes: gltP [KPN_04480]

6. CO2 transporter via diffusion (periplasm)
   CO2 [cytosol] → CO2 [periplasm]
   Genes: KPN_SPONT

7. L-cysteine uptake via ABC system (periplasm), EC 3.6.3.21
   ATP C10H12N5O13P3 [cytosol] + L-Cysteine [periplasm] + H2O [cytosol] → ADP C10H12N5O10P2 [cytosol] + L-Cysteine [cytosol] + H+ [cytosol] + Phosphate [cytosol]

8. Deoxycytidine transport in via proton symport (periplasm)
   Deoxycytidine [periplasm] + H+ [periplasm] → Deoxycytidine [cytosol] + H+ [cytosol]
   Genes: nupG [KPN_03396] or nupC [KPN_02744]

9. Deoxyadenosine transport in via proton symport (periplasm)
   Deoxyadenosine [periplasm] + H+ [periplasm] → Deoxyadenosine [cytosol] + H+ [cytosol]
   Genes: nupC [KPN_02744] or nupG [KPN_03396]

10. D-alanine transport in via proton symport (periplasm)
   D-Alanine [periplasm] + H+ [periplasm] → D-Alanine [cytosol] + H+ [cytosol]
   Genes: cycA [KPN_04601]

11. L-arginine transport via ABC system (periplasm), EC 3.6.3.21
   L-Arginine [periplasm] + ATP C10H12N5O13P3 [cytosol] + H2O [cytosol] → ADP C10H12N5O10P2 [cytosol] + L-Arginine [cytosol] + H+ [cytosol] + Phosphate [cytosol]
   Genes: (argT [KPN_02700] and hisQ [KPN_02698] and hisM [KPN_02697] and hisP [KPN_02696]) or (artP [KPN_00897] and artJ [KPN_00893] and artI [KPN_00896] and artM [KPN_00894] and artQ [KPN_00895])

12. Glycerol transport via channel (periplasm)
   Glycerol [periplasm] → Glycerol [cytosol]
   Genes: glpF [KPN_03485] or glpF [KPN_04010]

13. Glycine transport in via sodium symport (periplasm)
   Glycine [periplasm] + Sodium [periplasm] → Glycine [cytosol] + Sodium [cytosol]
   Genes: yaaJ [KPN_00007]

14. Na+/glutamate symport (periplasm)
   L-Glutamate [periplasm] + Sodium [periplasm] → L-Glutamate [cytosol] + Sodium [cytosol]
   Genes: gltS [KPN_04012]

15. Hydrogen transport diffusion (periplasm)
   Hydrogen [cytosol] → Hydrogen [periplasm]
   Genes: KPN_SPONT

16. L-isoleucine reversible transport via proton symport (periplasm)
   H+ [periplasm] + L-Isoleucine [periplasm] → H+ [cytosol] + L-Isoleucine [cytosol]
   Genes: brnQ [KPN_00342]

17. L-histidine reversible transport via proton symport (periplasm)
   H+ [periplasm] + L-Histidine [periplasm] → H+ [cytosol] + L-Histidine [cytosol]
   Genes: aroP [KPN_00116]

18. L-lysine transport in via proton symport (periplasm)
   H+ [periplasm] + L-Lysine [periplasm] → H+ [cytosol] + L-Lysine [cytosol]
   Genes: lysP [KPN_02594]

19. L-methionine transport via ABC system (periplasm)
   ATP C10H12N5O13P3 [cytosol] + H2O [cytosol] + L-Methionine [periplasm] → ADP C10H12N5O10P2 [cytosol] + H+ [cytosol] + L-Methionine [cytosol] + Phosphate [cytosol]
   Genes: metQ [KPN_00211] and metN [KPN_00213] and metI [KPN_00212]

20. L-leucine reversible transport via proton symport (periplasm)
   H+ [periplasm] + L-Leucine [periplasm] → H+ [cytosol] + L-Leucine [cytosol]
   Genes: brnQ [KPN_00342]

21. Phosphatidylethanolamine transport via ABC system (n-C16:0, periplasm)
   ATP C10H12N5O13P3 [cytosol] + H2O [cytosol] + Phosphatidylethanolamine (dihexadecanoyl, n-C16:0) [cytosol] → ADP C10H12N5O10P2 [cytosol] + H+ [cytosol] + Phosphatidylethanolamine (dihexadecanoyl, n-C16:0) [periplasm] + Phosphate [cytosol]
   Genes: msbA [KPN_00941]

22. Phosphatidylethanolamine transport via ABC system (n-C16:1, periplasm)
   ATP C10H12N5O13P3 [cytosol] + H2O [cytosol] + Phosphatidylethanolamine (dihexadec-9enoyl, n-C16:1) [cytosol] → ADP C10H12N5O10P2 [cytosol] + H+ [cytosol] + Phosphatidylethanolamine (dihexadec-9enoyl, n-C16:1) [periplasm] + Phosphate [cytosol]
   Genes: msbA [KPN_00941]

23. Phosphatidylethanolamine transport via ABC system (n-C18:1, periplasm)
   ATP C10H12N5O13P3 [cytosol] + H2O [cytosol] + Phosphatidylethanolamine (dioctadec-11-enoyl, n-C18:1) [cytosol] → ADP C10H12N5O10P2 [cytosol] + H+ [cytosol] + Phosphatidylethanolamine (dioctadec-11-enoyl, n-C18:1) [periplasm] + Phosphate [cytosol]
   Genes: msbA [KPN_00941]

24. Phosphatidylglycerol transport via ABC system (n-C16:0, periplasm)
   ATP C10H12N5O13P3 [cytosol] + H2O [cytosol] + Phosphatidylglycerol (dihexadecanoyl, n-C16:0) [cytosol] → ADP C10H12N5O10P2 [cytosol] + H+ [cytosol] + Phosphatidylglycerol (dihexadecanoyl, n-C16:0) [periplasm] + Phosphate [cytosol]
   Genes: msbA [KPN_00941]

25. Phosphatidylglycerol transport via ABC system (n-C16:1, periplasm)
   ATP C10H12N5O13P3 [cytosol] + H2O [cytosol] + Phosphatidylglycerol (dihexadec-9-enoyl, n-C16:1) [cytosol] → ADP C10H12N5O10P2 [cytosol] + H+ [cytosol] + Phosphatidylglycerol (dihexadec-9-enoyl, n-C16:1) [periplasm] + Phosphate [cytosol]
   Genes: msbA [KPN_00941]

26. L-phenylalanine reversible transport via proton symport (periplasm)
   H+ [periplasm] + L-Phenylalanine [periplasm] → H+ [cytosol] + L-Phenylalanine [cytosol]
   Genes: KPN_00537 or aroP [KPN_00116]

27. Phosphatidylglycerol transport via ABC system (n-C18:1, periplasm)
   ATP C10H12N5O13P3 [cytosol] + H2O [cytosol] + Phosphatidylglycerol (dioctadec-11-enoyl, n-C18:1) [cytosol] → ADP C10H12N5O10P2 [cytosol] + H+ [cytosol] + Phosphatidylglycerol (dioctadec-11-enoyl, n-C18:1) [periplasm] + Phosphate [cytosol]
   Genes: msbA [KPN_00941]

28. L-serine via sodium symport (periplasm)
   Sodium [periplasm] + L-Serine [periplasm] → Sodium [cytosol] + L-Serine [cytosol]
   Genes: ygjU [KPN_03517]

29. Thymidine transport in via proton symport (periplasm)
   H+ [periplasm] + Thymidine C10H14N2O5 [periplasm] → H+ [cytosol] + Thymidine C10H14N2O5 [cytosol]
   Genes: nupC [KPN_02744] or nupG [KPN_03396]

30. Thymine transport out via proton antiport (periplasm)
   H+ [periplasm] + Thymine C5H6N2O2 [cytosol] → H+ [cytosol] + Thymine C5H6N2O2 [periplasm]

31. L-tryptophan reversible transport via proton symport (periplasm)
   H+ [periplasm] + L-Tryptophan [periplasm] → H+ [cytosol] + L-Tryptophan [cytosol]
   Genes: mtr [KPN_03569] or aroP [KPN_00116]

32. L-tyrosine reversible transport via proton symport (periplasm)
   H+ [periplasm] + L-Tyrosine [periplasm] → H+ [cytosol] + L-Tyrosine [cytosol]
   Genes: KPN_00537 or aroP [KPN_00116] or tyrP [KPN_02404]

33. Uracil transport in via proton symport (periplasm)
   H+ [cytosol] + Uracil [cytosol] → H+ [periplasm] + Uracil [periplasm]
   Genes: ycdG [KPN_01032]

34. Uridine transport in via proton symport (periplasm)
   H+ [periplasm] + Uridine [periplasm] → H+ [cytosol] + Uridine [cytosol]
   Genes: nupG [KPN_03396] or nupC [KPN_02744]

35. Na+/Proline-L symporter (periplasm)
   Sodium [periplasm] + L-Proline [periplasm] → Sodium [cytosol] + L-Proline [cytosol]
   Genes: putP [KPN_01042]

36. L-valine reversible transport via proton symport (periplasm)
   H+ [periplasm] + L-Valine [periplasm] → H+ [cytosol] + L-Valine [cytosol]
   Genes: brnQ [KPN_00342]

Genes: nupG, nupC, yicE, yaaJ, gltP, KPN_SPONT, cycA, argT, hisQ, hisM, hisP, artP, artJ, artI, artM, artQ, glpF, gltS, brnQ, aroP, lysP, metQ, metN, metI, msbA, KPN_00537, ygjU, mtr, tyrP, ycdG, putP